One subsystem of AGORA 1.03 Bacillus nealsonii AAU1, a genome-scale metabolic model of Bacillus nealsonii AAU1: 4 reactions and 3 genes.

1. nitric oxide dioxygenase, EC 1.14.12.17
   NADH + 2 Nitric oxide + 2 O2 => H+ + NAD+ + 2 Nitrate  (cytosol)
   Genes: g.31084.CDS.1574

2. Nitrate reductase (Menaquinol-8)
   2 H+ [cytosol] + Menaquinol 8 [cytosol] + Nitrate [cytosol] => H2O [cytosol] + 2 H+ [extracellular space] + Menaquinone 8 [cytosol] + Nitrite [cytosol]
   Genes: g.31084.CDS.3926

3. nitrate reductase NADPH
   H+ + NADPH + Nitrate => H2O + NADP+ + Nitrite  (cytosol)
   Genes: g.31084.CDS.821

4. nitric oxide dioxygenase, EC 1.14.12.17
   NADPH + 2 Nitric oxide + 2 O2 => H+ + NADP+ + 2 Nitrate  (cytosol)
   Genes: g.31084.CDS.1574

Genes: g.31084.CDS.3926, g.31084.CDS.1574, g.31084.CDS.821

Subsystem: Nitrogen metabolism